Organism: Saccharomyces cerevisiae S288C
Source: YMDB

Proteins:
Probable 1-acyl-sn-glycerol-3-phosphate acyltransferase (SLC1, YDL052C, P33333); Glycerol-3-phosphate O-acyltransferase 1 (GPT1, YBL011W, P32784); Glycerol-3-phosphate O-acyltransferase 2 (GPT2, YKR067W, P36148); Lysophospholipid acyltransferase (ALE1, YOR175C, Q08548); CDP-diacylglycerol--glycerol-3-phosphate 3-phosphatidyltransferase (PGS1, YCL004W, P25578); Phosphatidate cytidylyltransferase (CDS1, YBR029C, P38221); Cardiolipin synthase (CRD1, YDL142C, Q07560); Lipase 5 (TGL5, YOR081C, Q12043); Lipase 4 (TGL4, YKR089C, P36165); Phosphatidylglycerophosphatase GEP4, mitochondrial (GEP4, YHR100C, P38812); Taz1p (N1NWI7); Cld1p (N1P9W4); Mitochondrial distribution and morphology protein 35 (MDM35, YKL053C-A, O60200); Mitochondrial distribution and morphology protein 10 (MDM10, YAL010C, P18409); Maintenance of mitochondrial morphology protein 1 (MMM1, YLL006W, P41800); Mitochondrial distribution and morphology protein 34 (MDM34, YGL219C, P53083); Phosphatidate cytidylyltransferase, mitochondrial (TAM41, YGR046W, P53230); Protein UPS1, mitochondrial (UPS1, YLR193C, Q05776); Lysophosphatidic acid:oleoyl-CoA acyltransferase 1 (LOA1, YPR139C, Q06508); Mitochondrial distribution and morphology protein 12 (MDM12, YOL009C, Q92328)

Metabolites:
Coenzyme A; Glycerol 3-phosphate; Pyrophosphate; LPA(16:0/0:0); Cytidine triphosphate; Palmityl-CoA; Dihydroxyacetone phosphate; Cytidine monophosphate; NADPH; NADP; hexadec-2-enoyl-CoA; palmitoyl-CoA; hydron; water; phosphate; PA(16:0/16:1(9Z)); CL(12:0/15:1(11Z)/16:0/29:0); 1-MLCL(0:0/16:0/16:0/16:0); 2-MLCL(16:0/16:0/16:0/0:0); CDP-DG(12:0/15:1(11Z)); CDP-DG(16:0/29:0); PA(12:0/15:1(11Z)); PGP(16:0/16:0); PG(16:0/16:0); Glycerone phosphate

Reactions of these enzymes among the pathway's metabolites:
1. PA(12:0/15:1(11Z)) + Hydrogen Ion + Cytidine triphosphate => Pyrophosphate + CDP-DG(12:0/15:1(11Z)); enzyme: Phosphatidate cytidylyltransferase (CDS1), Phosphatidate cytidylyltransferase, mitochondrial (TAM41)
2. CDP-DG(12:0/15:1(11Z)) + Glycerol 3-phosphate => PGP(16:0/16:0) + Hydrogen Ion + Cytidine monophosphate; enzyme: CDP-diacylglycerol--glycerol-3-phosphate 3-phosphatidyltransferase (PGS1)
3. PGP(16:0/16:0) + water => phosphate + PG(16:0/16:0); enzyme: Phosphatidylglycerophosphatase GEP4, mitochondrial (GEP4)
4. PG(16:0/16:0) + CDP-DG(16:0/29:0) => Cytidine monophosphate + Hydrogen Ion + CL(12:0/15:1(11Z)/16:0/29:0); enzyme: Cardiolipin synthase (CRD1)
5. CL(12:0/15:1(11Z)/16:0/29:0) => 1-MLCL(0:0/16:0/16:0/16:0); enzyme: Cld1p (N1P9W4)
6. 2-MLCL(16:0/16:0/16:0/0:0) => CL(12:0/15:1(11Z)/16:0/29:0); enzyme: Taz1p (N1NWI7)

Pathway: Cardiolipin Biosynthesis CL(12:0/15:1(11Z)/16:0/29:0) (PW006978)